AUG15_reduced_model_CF_WT_P4_Bio143 (LewisLabUCSD/iCHO3K): BIOMASS
Organism: an organism or community that the file does not name
6 reactions and 60 genes.

- atp c10h12n5o13p3 + h2o -> H+ + phosphate + adp c10h12n5o10p2 in the cytosol. ATP maintenance (EC 3.6.1.15, 3.6.1.3, 3.6.1.5), encoded by Entpd8 or Entpd1 or Entpd3 or Ntpcr.
- 1.372 atp c10h12n5o13p3 + 0.2935 datp c10h12n5o12p3 + 0.2065 dctp c9h12n3o13p3 + 0.2065 dgtp c10h12n5o13p3 + 0.2935 dttp c10h13n2o14p3 + 1.372 h2o -> DNA + 1.372 H+ + 1.372 adp c10h12n5o10p2 + 1.372 phosphate + diphosphate in the nucleus. Dna-Directed DNA Polymerase, encoded by Rev3l and Pola2 and Polq and Pold1 and Polb and Pold3 and Pole2 and Poli and Pola1 and Pold2 and Rfc5 and Tent4a and LOC103163165 and Polk and Polm and Poln and Polg and Pole3 and Poll and Polh and Pold4 and Pole and Polg2 and Mybbp1a.
- 0.0867 DNA [nucleus] + 0.025686 glycogen, structure 2 (glycogenin-1,6-{7[1,4-glc], 4[1,4-glc]}) [cytosol] + 0.1733 rna (biomass) CHO-S Cell Line [cytosol] + 0.1726 Biomass Lipids CHO-S Cell Line [cytosol] + 4.1323 Biomass Protein for CHO-S Cell Line [cytosol] ->. biomass function of CHO-S WT cell line, no gene assigned.
- 0.0113 1-alkyl 2-acylglycerol 3-phosphocholine [cytosol] + 0.1731 chsterol c [cytosol] + 0.011 cardiolipin [cytosol] + 0.0068 Diacylglycerol [cytosol] + 0.0008 lysophosphatidylethanolamine [cytosol] + 0.0181 phosphatidate(2-) [cytosol] + 0.0122 1-phosphatidyl-1d-myo-inositol(1-) [cytosol] + 0.3263 phosphatidylcholine [cytosol] + 0.1586 phosphatidylethanolamine [cytosol] + 0.016 phosphatidylglycerol(1-) [extracellular space] + 0.0407 phosphatidylserine [cytosol] + 0.2251 sphingomyelin betaine [cytosol] + 0.001 triglyceride [cytosol] -> Biomass Lipids CHO-S Cell Line [cytosol]. Lipid synthesis for CHO-S WT Cell Line, no gene assigned.
- 0.0614 l-argininium(1+) + 0.0527 l-aspartate(1-) + 1.306 atp c10h12n5o13p3 + 0.0527 l-asparagine + 2.306 h2o + 0.0658 l-glutamine + 0.0658 l-glutamate(1-) + 0.0763 l-alanine + 0.0549 l-proline + 0.019 l-methionine + 0.0187 l-histidine + 0.0665 l-serine + 0.0851 glycine + 0.0506 l-threonine + 0.02 l-cysteine + 0.0371 l-isoleucine + 0.0813 l-leucine + 0.0717 l-lysinium(1+) + 0.0334 l-phenylalanine + 0.0083 l-tryptophan + 0.0284 l-tyrosine + 0.0503 l-valine + 2 gtp c10h12n5o14p3 -> amp c10h12n5o7p + 3.306 H+ + diphosphate + 2.306 phosphate + 0.306 adp c10h12n5o10p2 + Biomass Protein for CHO-S Cell Line + 2 gdp c10h12n5o11p2 in the cytosol. Protein synthesis for CHO-S WT Cell Line, encoded by (Eif4g1 or Eif4g2 or Eif4g3) and Eif4e and Eif4ebp1 and Eif4ebp2 and Eif4ebp3 and Eif4e2 and Eif4e3 and Eif4e1b and (Eif4a1 or Eif4a3 or Eif4a2) and Eif3f and Eif4h and Eif4b and Eif3a and Eif3b and Eif3e and Eif3i and Eif3h and Eif3g and Eif3m and Eif3k and Eif3l and (Eef1a1 or Eef1a2) and Eef1b2 and Eef1d and Eef1e1 and Eef1g and Eef2.
- 0.6679 atp c10h12n5o13p3 + 0.4 h2o + 0.2638 gtp c10h12n5o14p3 + 0.2495 ctp c9h12n3o14p3 + 0.2188 Uridine 5'-triphosphate -> 0.4 H+ + diphosphate + 0.4 phosphate + 0.4 adp c10h12n5o10p2 + rna (biomass) CHO-S Cell Line in the cytosol. RNA synthesis for CHO-S WT Cell Line, no gene assigned.

Genes: Entpd8, Entpd1, Entpd3, Ntpcr, Rev3l, Pola2, Polq, Pold1, Polb, Pold3, Pole2, Poli, Pola1, Pold2, Rfc5, Tent4a, LOC103163165, Polk, Polm, Poln, Polg, Pole3, Poll, Polh, Pold4, Pole, Polg2, Mybbp1a, Eif4g1, Eif4g2, Eif4g3, Eif4e, Eif4ebp1, Eif4ebp2, Eif4ebp3, Eif4e2, Eif4e3, Eif4e1b, Eif4a1, Eif4a3, Eif4a2, Eif3f, Eif4h, Eif4b, Eif3a, Eif3b, Eif3e, Eif3i, Eif3h, Eif3g, Eif3m, Eif3k, Eif3l, Eef1a1, Eef1a2, Eef1b2, Eef1d, Eef1e1, Eef1g, Eef2